1262875.0 (lanl/friendlyNets): D-Glutamine and D-glutamate metabolism
Organism: Eggerthella sp. CAG:209
3 reactions and 3 genes.
The model file names no subsystems; reactions are grouped by the subsystem or pathway that their identifiers have in BiGG, VMH, KEGG or MetaCyc, so a group may be only a fragment of its pathway.

1. UDP-N-acetylmuramate:L-alanine ligase (ADP-forming) (rxn02286_c0), EC 6.3.2.8
   UDP-MurNAc + ATP + L-Alanine => UDP-N-acetylmuramoyl-L-alanine + ADP + Phosphate + H+  (cytosol)
   Genes: CDB33912.1

2. UDP-N-acetylmuramoyl-L-alanine:D-glutamate ligase(ADP-forming) (rxn02008_c0), EC 6.3.2.9
   ATP + D-Glutamate + UDP-N-acetylmuramoyl-L-alanine => ADP + Phosphate + H+ + UDP-N-acetylmuramoyl-L-alanyl-D-glutamate  (cytosol)
   Genes: CDB33915.1

3. glutamate racemase (rxn00193_c0), EC 5.1.1.3
   L-Glutamate <=> D-Glutamate  (cytosol)
   Genes: CDB34161.1